One subsystem of KBase model GCF_000009905.1, a genome-scale metabolic model of Symbiobacterium thermophilum IAM 14863: 9 reactions and 1 gene.
The model file names no subsystems; reactions are grouped by the subsystem or pathway that their identifiers have in BiGG, VMH, KEGG or MetaCyc, so a group may be only a fragment of its pathway.

1. D-ribulose 5-phosphate formate-lyase (L-3,4-dihydroxybutan-2-one 4-phosphate-forming), EC 4.1.99.12
   D-Ribulose5-phosphate => Formate + H+ + 3-4-dihydroxy-2-butanone4-phosphate  (cytosol)

2. 5-amino-6-(D-ribitylamino)uracil butanedionetransferase, EC 2.5.1.78
   4--1-D-Ribitylamino-5-aminouracil + 3-4-dihydroxy-2-butanone4-phosphate => 2 H2O + Phosphate + H+ + 6-7-Dimethyl-8--1-D-ribityllumazine  (cytosol)

3. 6,7-Dimethyl-8-(1-D-ribityl)lumazine:6,7-dimethyl-8-(1-D-ribityl)lumazine 2,3-butanediyltransferase, EC 2.5.1.9
   H+ + 2 6-7-Dimethyl-8--1-D-ribityllumazine => Riboflavin + 4--1-D-Ribitylamino-5-aminouracil  (cytosol)

4. ATP:riboflavin 5'-phosphotransferase, EC 2.7.1.26
   ATP + Riboflavin <=> ADP + FMN + H+  (cytosol)
   Genes: STH_RS07695

5. ATP:FMN adenylyltransferase, EC 2.7.7.2
   ATP + FMN => PPi + FAD  (cytosol)
   Genes: STH_RS07695

6. GTP 7,8-8,9-dihydrolase (diphosphate-forming), EC 3.5.4.25
   3 H2O + GTP => PPi + Formate + 3 H+ + 2,5-Diamino-6-(5'-phosphoribosylamino)-4-pyrimidineone  (cytosol)

7. 2,5-Diamino-6-hydroxy-4-(5-phosphoribosylamino)-pyrimidine 2-aminohydrolase, EC 3.5.4.26
   H2O + H+ + 2,5-Diamino-6-(5'-phosphoribosylamino)-4-pyrimidineone => NH3 + 5-Amino-6--5-phosphoribosylaminouracil  (cytosol)

8. 5-amino-6-(5-phosphoribitylamino)uracil:NADP+ 1'-oxidoreductase, EC 1.1.1.193
   NADPH + H+ + 5-Amino-6--5-phosphoribosylaminouracil => NADP + 5-Amino-6--5-phosphoribitylaminouracil  (cytosol)

9. pyrimidine phosphatase, EC 3.1.3.-, 3.1.3.104
   H2O + 5-Amino-6--5-phosphoribitylaminouracil => Phosphate + 4--1-D-Ribitylamino-5-aminouracil  (cytosol)

Subsystem: Riboflavin metabolism